Threonine and Lysine Metabolism in Escherichia coli str. K-12 substr. MG1655
Subsystem of iJO1366 (dn8-bit/Muacc), a genome-scale metabolic model of Escherichia coli str. K-12 substr. MG1655. It holds 19 reactions and 20 genes.

1. succinyl-diaminopimelate desuccinylase (SDPDS), EC 3.5.1.18
   H2O + N-Succinyl-LL-2,6-diaminoheptanedioate → LL-2,6-Diaminoheptanedioate + Succinate  (cytoplasm)
   Genes: dapE

2. diaminopimelate epimerase (DAPE), EC 5.1.1.7
   LL-2,6-Diaminoheptanedioate ⇌ meso-2,6-Diaminoheptanedioate  (cytoplasm)
   Genes: dapF

3. diaminopimelate decarboxylase (DAPDC), EC 4.1.1.20
   H+ + meso-2,6-Diaminoheptanedioate → L-Lysine + CO2  (cytoplasm)
   Genes: lysA

4. lysine decarboxylase (LYSDC), EC 4.1.1.18
   L-Lysine + H+ → 1,5-Diaminopentane + CO2  (cytoplasm)
   Genes: ldcC or cadA

5. L-allo-threonine dehydrogenase (ATHRDHr), EC 1.1.1.381
   Nicotinamide adenine dinucleotide phosphate + L-Allo-threonine ⇌ H+ + Nicotinamide adenine dinucleotide phosphate - reduced + L-2-Amino-3-oxobutanoate  (cytoplasm)
   Genes: ydfG

6. L-2-amino-3-oxobutanoate decarboxylation (spontaneous) (AOBUTDs), EC 1.1.1.381
   H+ + L-2-Amino-3-oxobutanoate → Aminoacetone + CO2  (cytoplasm)
   Genes: none (spontaneous)

7. aminopropanol dehydrogenase reversible (APPLDHr), EC 1.1.1.75
   Aminoacetone + H+ + Nicotinamide adenine dinucleotide - reduced ⇌ Nicotinamide adenine dinucleotide + 1-Aminopropan-2-ol  (cytoplasm)
   Genes: gldA

8. succinyldiaminopimelate transaminase (SDPTA), EC 2.6.1.17
   2-Oxoglutarate + N-Succinyl-LL-2,6-diaminoheptanedioate ⇌ N-Succinyl-2-L-amino-6-oxoheptanedioate + L-Glutamate  (cytoplasm)
   Genes: argD

9. phospho-L-threonine phosphatase (periplasmic) (PTHRpp), EC 3.1.3
   H2O + L-Threonine O-3-phosphate → L-Threonine + Phosphate  (periplasm)
   Genes: aphA

10. L-allo-Threonine Aldolase (THRA2i), EC 4.1.2.5
   L-Allo-threonine → Acetaldehyde + Glycine  (cytoplasm)
   Genes: glyA or ltaE

11. homoserine dehydrogenase (NADPH) (HSDy), EC 1.1.1.3
   L-Homoserine + Nicotinamide adenine dinucleotide phosphate ⇌ L-Aspartate 4-semialdehyde + H+ + Nicotinamide adenine dinucleotide phosphate - reduced  (cytoplasm)
   Genes: metL or thrA

12. aspartate-semialdehyde dehydrogenase (ASAD), EC 1.2.1.11
   L-Aspartate 4-semialdehyde + Nicotinamide adenine dinucleotide phosphate + Phosphate ⇌ 4-Phospho-L-aspartate + H+ + Nicotinamide adenine dinucleotide phosphate - reduced  (cytoplasm)
   Genes: asd

13. aspartate kinase (ASPK), EC 2.7.2.4
   ATP + L-Aspartate ⇌ 4-Phospho-L-aspartate + ADP  (cytoplasm)
   Genes: (thrA or metL) or lysC

14. dihydrodipicolinate synthase (DHDPS), EC 4.2.1.52
   L-Aspartate 4-semialdehyde + Pyruvate → H+ + 2,3-Dihydrodipicolinate + 2 H2O  (cytoplasm)
   Genes: dapA

15. dihydrodipicolinate reductase (NADPH) (DHDPRy), EC 1.3.1.26
   H+ + 2,3-Dihydrodipicolinate + Nicotinamide adenine dinucleotide phosphate - reduced → Nicotinamide adenine dinucleotide phosphate + 2,3,4,5-Tetrahydrodipicolinate  (cytoplasm)
   Genes: dapB

16. tetrahydrodipicolinate succinylase (THDPS), EC 2.3.1.117
   2,3,4,5-Tetrahydrodipicolinate + H2O + Succinyl-CoA → N-Succinyl-2-L-amino-6-oxoheptanedioate + Coenzyme A  (cytoplasm)
   Genes: dapD

17. homoserine kinase (HSK), EC 2.7.1.39
   L-Homoserine + ATP → H+ + O-Phospho-L-homoserine + ADP  (cytoplasm)
   Genes: thrB

18. threonine synthase (THRS), EC 4.2.3.1
   H2O + O-Phospho-L-homoserine → L-Threonine + Phosphate  (cytoplasm)
   Genes: thrC

19. Threonine aldolase (THRAi), EC 4.1.2.5
   L-Threonine → Acetaldehyde + Glycine  (cytoplasm)
   Genes: glyA or ltaE

Genes: dapD, dapE, glyA, ltaE, thrC, ydfG, dapF, argD, ldcC, cadA, aphA, asd, metL, thrA, dapA, lysC, lysA, gldA, thrB, dapB